Pathway: Nicotinate and nicotinamide metabolism - Clostridium beijerinckii NCIMB 14988
KEGG pathway cbei00760
Organism: Clostridium beijerinckii NCIMB 14988 (Prokaryotes > Bacteria > Clostridia > Clostridium)
Derived from the reference map by orthology, which does not show that the pathway is active here.
Class: Metabolism > Metabolism of cofactors and vitamins

NAD biosynthesis, aspartate => quinolinate => NAD (module M00115, complete in this genome)
Step 1: L-Aspartate => Iminoaspartate. L-Aspartate + Oxygen <=> Iminoaspartate + Hydrogen peroxide (R00481, EC 1.4.3.16). Catalysed by L-aspartate oxidase: LF65_00874.
Step 2: Iminoaspartate => Quinolinate. Quinolinate + 2 H2O + Orthophosphate <=> Iminoaspartate + Glycerone phosphate (R04292, EC 2.5.1.72). Catalysed by quinolinate synthase: LF65_00873.
Step 3: Quinolinate => Nicotinate D-ribonucleotide. Nicotinate D-ribonucleotide + Diphosphate + CO2 <=> Quinolinate + 5-Phospho-alpha-D-ribose 1-diphosphate (R03348, EC 2.4.2.19). Catalysed by nicotinate-nucleotide pyrophosphorylase (carboxylating): LF65_00875.
Step 4: Nicotinate D-ribonucleotide <=> Deamino-NAD+. ATP + Nicotinate D-ribonucleotide <=> Diphosphate + Deamino-NAD+ (R03005, EC 2.7.7.18). Catalysed by nicotinate-nucleotide adenylyltransferase: LF65_00584.
Step 5: Deamino-NAD+ => NAD+. ATP + Deamino-NAD+ + L-Glutamine + H2O <=> AMP + Diphosphate + NAD+ + L-Glutamate (R00257, EC 6.3.5.1). Catalysed by NAD+ synthase (glutamine-hydrolysing): LF65_01097.

Further reactions
Nicotinate D-ribonucleotide <=> Nicotinate. Nicotinate D-ribonucleotide + Diphosphate + ADP + Orthophosphate <=> Nicotinate + 5-Phospho-alpha-D-ribose 1-diphosphate + ATP + H2O + H+ (R01724, EC 6.3.4.21). Catalysed by nicotinate phosphoribosyltransferase: LF65_01474.
Nicotinate D-ribonucleotide => Nicotinate D-ribonucleoside. Nicotinate D-ribonucleotide + H2O <=> Nicotinate D-ribonucleoside + Orthophosphate (R03346, EC 3.1.3.5). Catalysed by 5'/3'-nucleotidase: LF65_01059; 2',3'-cyclic-nucleotide 2'-phosphodiesterase / 3'-nucleotidase / 5'-nucleotidase: LF65_00706.
Nicotinate D-ribonucleoside <=> Nicotinate. Nicotinate D-ribonucleoside + Orthophosphate <=> Nicotinate + alpha-D-Ribose 1-phosphate + H+ (R02295, EC 2.4.2.1). Catalysed by purine-nucleoside phosphorylase: LF65_03522, LF65_04649.
Deamino-NAD+ => Nicotinate D-ribonucleotide. Deamino-NAD+ + H2O <=> AMP + Nicotinate D-ribonucleotide (R03004, EC 3.6.1.22). Catalysed by NAD+ diphosphatase: LF65_03766.
Nicotinamide => Nicotinate. Nicotinamide + H2O <=> Nicotinate + Ammonia (R01268, EC 3.5.1.19). Catalysed by nicotinamidase/pyrazinamidase: LF65_02387.
NAD+ => Nicotinamide D-ribonucleotide. NAD+ + H2O <=> AMP + Nicotinamide D-ribonucleotide (R00103, EC 3.6.1.22). Catalysed by NAD+ diphosphatase: LF65_03766.
Nicotinamide D-ribonucleotide <=> NAD+. ATP + Nicotinamide D-ribonucleotide <=> Diphosphate + NAD+ (R00137, EC 2.7.7.18). Catalysed by nicotinate-nucleotide adenylyltransferase: LF65_00584.
NAD+ => NADP+. ATP + NAD+ <=> ADP + NADP+ (R00104, EC 2.7.1.23). Catalysed by NAD+ kinase: LF65_01847.
NAD+ => Nicotinamide. NAD+ + Histone N6-acetyl-L-lysine + H2O <=> Nicotinamide + Histone-L-lysine + O-Acetyl-ADP-ribose + H+ (R10633, EC 2.3.1.286). Catalysed by NAD-dependent protein deacetylase/lipoamidase: LF65_05500.
NAD+ => Nicotinamide. NAD+ + Protein N6-acetyl-L-lysine + H2O <=> Nicotinamide + Protein lysine + O-Acetyl-ADP-ribose + H+ (R10634, EC 2.3.1.286). Catalysed by NAD-dependent protein deacetylase/lipoamidase: LF65_05500.
Nicotinamide D-ribonucleotide <=> Nicotinamide. Nicotinamide D-ribonucleotide + Diphosphate <=> Nicotinamide + 5-Phospho-alpha-D-ribose 1-diphosphate (R01271, EC 2.4.2.12). Catalysed by nicotinamide phosphoribosyltransferase: LF65_02388.
Nicotinamide D-ribonucleotide => Nicotinamide-beta-riboside. Nicotinamide D-ribonucleotide + H2O <=> Nicotinamide-beta-riboside + Orthophosphate (R02323, EC 3.1.3.5). Catalysed by 5'/3'-nucleotidase: LF65_01059; 2',3'-cyclic-nucleotide 2'-phosphodiesterase / 3'-nucleotidase / 5'-nucleotidase: LF65_00706.
Nicotinamide-beta-riboside <=> Nicotinamide. Nicotinamide-beta-riboside + Orthophosphate <=> Nicotinamide + alpha-D-Ribose 1-phosphate (R02294, EC 2.4.2.1). Catalysed by purine-nucleoside phosphorylase: LF65_03522, LF65_04649.

Modules complete in this genome
NAD biosynthesis, aspartate => quinolinate => NAD (M00115)
